superpathway of adenosylcobalamin salvage from cobinamide II in an organism or community that the file does not name
Subsystem of output_orthofinder_from_CFT073 (PaulineGHG/aucomana), a genome-scale metabolic model of an organism or community that the file does not name. It holds 3 reactions and 3 genes.

1. Nicotinate-nucleotide--dimethylbenzimidazole phosphoribosyltransferase
   β-nicotinate D-ribonucleotide + 5,6-dimethylbenzimidazole => α-ribazole 5'-phosphate + nicotinate + H+  (cytosol)
   Genes: EC042_2229

2. Cobalamin [5'-phosphate] synthase
   adenosylcobinamide-GDP + α-ribazole 5'-phosphate => adenosylcobalamin 5'-phosphate + GMP + H+  (cytosol)
   Genes: EC042_2230

3. Alpha-ribazole-5'-phosphate phosphatase
   adenosylcobalamin 5'-phosphate + H2O => adenosylcobalamin + phosphate  (cytosol)
   Genes: EC042_0673

Genes: EC042_2230, EC042_2229, EC042_0673